Valine, leucine and isoleucine degradation in Pseudoselenomonas ruminantium
Subsystem of 971.0 (lanl/friendlyNets), a genome-scale metabolic model of Pseudoselenomonas ruminantium. It holds 7 reactions and 6 genes.
The model file names no subsystems; reactions are grouped by the subsystem or pathway that their identifiers have in BiGG, VMH, KEGG or MetaCyc, so a group may be only a fragment of its pathway.

1. L-Isoleucine:2-oxoglutarate aminotransferase (rxn01575_c0), EC 2.6.1.42
   L-Isoleucine + 2-Oxoglutarate <-> 3MOP + L-Glutamate  (cytosol)
   Genes: SFA68826.1

2. L-Valine:2-oxoglutarate aminotransferase (rxn00903_c0), EC 2.6.1.42, 2.6.1.6
   L-Valine + 2-Oxoglutarate <-> L-Glutamate + 3-Methyl-2-oxobutanoate  (cytosol)
   Genes: SFA68826.1

3. L-Leucine:2-oxoglutarate aminotransferase (rxn00806_c0), EC 2.6.1.42, 2.6.1.6, 2.6.1.67
   2-Oxoglutarate + L-Leucine <-> 4MOP + L-Glutamate  (cytosol)
   Genes: SFA68826.1

4. (S)-3-Hydroxyisobutyryl-CoA hydro-lyase (rxn02949_c0), EC 4.2.1.17
   Methacrylyl-CoA + H2O <-> (S)-3-Hydroxyisobutyryl-CoA  (cytosol)
   Genes: SFA75525.1

5. (2S,3S)-3-Hydroxy-2-methylbutanoyl-CoA hydro-liase (rxn02934_c0), EC 4.2.1.17
   2-methyl-3-hydroxy-butyryl-CoA <-> Tiglyl-CoA + H2O  (cytosol)
   Genes: SFA75525.1

6. Methylmalonyl-CoA epimerase (rxn01996_c0), EC 5.1.99.1
   L-methylmalonyl-CoA <-> D-methylmalonyl-CoA  (cytosol)
   Genes: SFA79200.1

7. (R)-Methylmalonyl-CoA CoA-carbonylmutase (rxn00602_c0), EC 5.4.99.2
   L-methylmalonyl-CoA <-> Succinyl-CoA  (cytosol)
   Genes: SFA79234.1 or SFA83733.1 or SFA83724.1